One subsystem of model_modified (SysBioChalmers/EnzymeConstrained_humanModels), a genome-scale metabolic model of Homo sapiens: 59 reactions and 22 genes.

reaction | equation | compartment | EC | gene rule | PMID
HMR_7335 | CMP-N-acetylneuraminate + l2fn2m2masn -> CMP + H+ + keratan sulfate I biosynthesis, precursor 1 | Golgi apparatus | 2.4.99.6 | ST3GAL4 or ST3GAL3 | -
HMR_7336 | keratan sulfate I biosynthesis, precursor 1 + UDP-N-acetylglucosamine -> H+ + keratan sulfate I biosynthesis, precursor 2 + UDP | Golgi apparatus | - | B3GNT7 or B3GNT2 or B4GAT1 or QTGAL or B3GNT4 or B3GNT8 or B3GNT3 | -
HMR_7337 | keratan sulfate I biosynthesis, precursor 2 + UDP-galactose -> H+ + keratan sulfate I biosynthesis, precursor 3 + UDP | Golgi apparatus | - | B4GALT1 or B4GALT2 or B4GALT5 or B4GALT3 | -
HMR_7338 | keratan sulfate I biosynthesis, precursor 3 + UDP-N-acetylglucosamine -> H+ + keratan sulfate I biosynthesis, precursor 4 + UDP | Golgi apparatus | - | B3GNT7 or B3GNT2 or B4GAT1 or QTGAL or B3GNT4 or B3GNT8 or B3GNT3 | -
HMR_7339 | keratan sulfate I biosynthesis, precursor 4 + PAPS -> keratan sulfate I biosynthesis, precursor 5 + PAP | Golgi apparatus | 2.8.2.- | CHST5 or CHST4 or CHST2 or CHST6 | -
HMR_7340 | keratan sulfate I biosynthesis, precursor 5 + UDP-galactose -> H+ + keratan sulfate I biosynthesis, precursor 6 + UDP | Golgi apparatus | - | B4GALT1 or B4GALT2 or B4GALT5 or B4GALT3 | -
HMR_7341 | keratan sulfate I biosynthesis, precursor 6 + UDP-N-acetylglucosamine -> H+ + keratan sulfate I biosynthesis, precursor 7 + UDP | Golgi apparatus | - | B3GNT7 or B3GNT2 or B4GAT1 or QTGAL or B3GNT4 or B3GNT8 or B3GNT3 | -
HMR_7342 | keratan sulfate I biosynthesis, precursor 7 + PAPS -> keratan sulfate I biosynthesis, precursor 8 + PAP | Golgi apparatus | 2.8.2.- | CHST5 or CHST4 or CHST2 or CHST6 | -
HMR_7343 | keratan sulfate I biosynthesis, precursor 8 + UDP-galactose -> H+ + keratan sulfate I biosynthesis, precursor 9 + UDP | Golgi apparatus | - | B4GALT1 or B4GALT2 or B4GALT5 or B4GALT3 | -
HMR_7344 | keratan sulfate I biosynthesis, precursor 9 + UDP-N-acetylglucosamine -> H+ + keratan sulfate I biosynthesis, precursor 10 + UDP | Golgi apparatus | - | B3GNT7 or B3GNT2 or B4GAT1 or QTGAL or B3GNT4 or B3GNT8 or B3GNT3 | -
HMR_7345 | keratan sulfate I biosynthesis, precursor 10 + PAPS -> keratan sulfate I biosynthesis, precursor 11 + PAP | Golgi apparatus | 2.8.2.- | CHST5 or CHST4 or CHST2 or CHST6 | -
HMR_7346 | keratan sulfate I biosynthesis, precursor 11 + UDP-galactose -> H+ + keratan sulfate I biosynthesis, precursor 12 + UDP | Golgi apparatus | - | B4GALT1 or B4GALT2 or B4GALT5 or B4GALT3 | -
HMR_7347 | keratan sulfate I biosynthesis, precursor 12 + UDP-N-acetylglucosamine -> H+ + keratan sulfate I biosynthesis, precursor 13 + UDP | Golgi apparatus | - | B3GNT7 or B3GNT2 or B4GAT1 or QTGAL or B3GNT4 or B3GNT8 or B3GNT3 | -
HMR_7348 | keratan sulfate I biosynthesis, precursor 13 + PAPS -> keratan sulfate I biosynthesis, precursor 14 + PAP | Golgi apparatus | 2.8.2.- | CHST5 or CHST4 or CHST2 or CHST6 | -
HMR_7349 | keratan sulfate I biosynthesis, precursor 14 + UDP-galactose -> H+ + keratan sulfate I biosynthesis, precursor 15 + UDP | Golgi apparatus | - | B4GALT1 or B4GALT2 or B4GALT5 or B4GALT3 | -
HMR_7350 | keratan sulfate I biosynthesis, precursor 15 + UDP-N-acetylglucosamine -> H+ + keratan sulfate I biosynthesis, precursor 16 + UDP | Golgi apparatus | - | B3GNT7 or B3GNT2 or B4GAT1 or QTGAL or B3GNT4 or B3GNT8 or B3GNT3 | -
HMR_7351 | keratan sulfate I biosynthesis, precursor 16 + PAPS -> keratan sulfate I biosynthesis, precursor 17 + PAP | Golgi apparatus | 2.8.2.- | CHST5 or CHST4 or CHST2 or CHST6 | -
HMR_7352 | keratan sulfate I biosynthesis, precursor 17 + UDP-galactose -> H+ + keratan sulfate I biosynthesis, precursor 18 + UDP | Golgi apparatus | - | B4GALT1 or B4GALT2 or B4GALT5 or B4GALT3 | -
HMR_7353 | keratan sulfate I biosynthesis, precursor 18 + UDP-N-acetylglucosamine -> H+ + keratan sulfate I biosynthesis, precursor 19 + UDP | Golgi apparatus | - | B3GNT7 or B3GNT2 or B4GAT1 or QTGAL or B3GNT4 or B3GNT8 or B3GNT3 | -
HMR_7354 | keratan sulfate I biosynthesis, precursor 19 + PAPS -> keratan sulfate I biosynthesis, precursor 20 + PAP | Golgi apparatus | 2.8.2.- | CHST5 or CHST4 or CHST2 or CHST6 | -
HMR_7355 | keratan sulfate I biosynthesis, precursor 20 + UDP-galactose -> H+ + keratan sulfate I biosynthesis, precursor 21 + UDP | Golgi apparatus | - | B4GALT1 or B4GALT2 or B4GALT5 or B4GALT3 | -
HMR_7356 | keratan sulfate I biosynthesis, precursor 21 + UDP-N-acetylglucosamine -> H+ + keratan sulfate I biosynthesis, precursor 22 + UDP | Golgi apparatus | - | B3GNT7 or B3GNT2 or B4GAT1 or QTGAL or B3GNT4 or B3GNT8 or B3GNT3 | -
HMR_7357 | keratan sulfate I biosynthesis, precursor 22 + PAPS -> keratan sulfate I biosynthesis, precursor 23 + PAP | Golgi apparatus | 2.8.2.- | CHST5 or CHST4 or CHST2 or CHST6 | -
HMR_7358 | keratan sulfate I biosynthesis, precursor 23 + UDP-galactose -> H+ + keratan sulfate I biosynthesis, precursor 24 + UDP | Golgi apparatus | - | B4GALT1 or B4GALT2 or B4GALT5 or B4GALT3 | -
HMR_7359 | keratan sulfate I biosynthesis, precursor 24 + UDP-N-acetylglucosamine -> H+ + keratan sulfate I biosynthesis, precursor 25 + UDP | Golgi apparatus | - | B3GNT7 or B3GNT2 or B4GAT1 or QTGAL or B3GNT4 or B3GNT8 or B3GNT3 | -
HMR_7360 | keratan sulfate I biosynthesis, precursor 25 + PAPS -> keratan sulfate I biosynthesis, precursor 26 + PAP | Golgi apparatus | 2.8.2.- | CHST5 or CHST4 or CHST2 or CHST6 | -
HMR_7361 | keratan sulfate I biosynthesis, precursor 26 + UDP-galactose -> H+ + keratan sulfate I biosynthesis, precursor 27 + UDP | Golgi apparatus | - | B4GALT1 or B4GALT2 or B4GALT5 or B4GALT3 | -
HMR_7362 | keratan sulfate I biosynthesis, precursor 27 + UDP-N-acetylglucosamine -> H+ + keratan sulfate I biosynthesis, precursor 28 + UDP | Golgi apparatus | - | B3GNT7 or B3GNT2 or B4GAT1 or QTGAL or B3GNT4 or B3GNT8 or B3GNT3 | -
HMR_7363 | keratan sulfate I biosynthesis, precursor 28 + PAPS -> keratan sulfate I biosynthesis, precursor 29 + PAP | Golgi apparatus | 2.8.2.- | CHST5 or CHST4 or CHST2 or CHST6 | -
HMR_7364 | keratan sulfate I biosynthesis, precursor 29 + UDP-galactose -> H+ + keratan sulfate I biosynthesis, precursor 30 + UDP | Golgi apparatus | - | B4GALT1 or B4GALT2 or B4GALT5 or B4GALT3 | -
HMR_7365 | keratan sulfate I biosynthesis, precursor 30 + UDP-N-acetylglucosamine -> H+ + keratan sulfate I biosynthesis, precursor 31 + UDP | Golgi apparatus | - | B3GNT7 or B3GNT2 or B4GAT1 or QTGAL or B3GNT4 or B3GNT8 or B3GNT3 | -
HMR_7366 | keratan sulfate I biosynthesis, precursor 31 + PAPS -> keratan sulfate I biosynthesis, precursor 32 + PAP | Golgi apparatus | 2.8.2.- | CHST5 or CHST4 or CHST2 or CHST6 | -
HMR_7367 | keratan sulfate I biosynthesis, precursor 32 + UDP-galactose -> H+ + keratan sulfate I biosynthesis, precursor 33 + UDP | Golgi apparatus | - | B4GALT1 or B4GALT2 or B4GALT5 or B4GALT3 | -
HMR_7368 | keratan sulfate I biosynthesis, precursor 33 + UDP-N-acetylglucosamine -> H+ + keratan sulfate I biosynthesis, precursor 34 + UDP | Golgi apparatus | - | B3GNT7 or B3GNT2 or B4GAT1 or QTGAL or B3GNT4 or B3GNT8 or B3GNT3 | -
HMR_7369 | keratan sulfate I biosynthesis, precursor 34 + PAPS -> keratan sulfate I biosynthesis, precursor 35 + PAP | Golgi apparatus | 2.8.2.- | CHST5 or CHST4 or CHST2 or CHST6 | -
HMR_7370 | keratan sulfate I biosynthesis, precursor 35 + UDP-galactose -> H+ + keratan sulfate I biosynthesis, precursor 36 + UDP | Golgi apparatus | - | B4GALT1 or B4GALT2 or B4GALT5 or B4GALT3 | -
HMR_7371 | keratan sulfate I biosynthesis, precursor 36 + PAPS -> keratan sulfate I + PAP | Golgi apparatus | 2.8.2.17, 2.8.2.21 | CHST3 or CHST7 or CHST1 | -
HMR_7442 | CMP-N-acetylneuraminate + core 2 -> CMP + H+ + keratan sulfate II biosynthesis, precursor 1 | Golgi apparatus | 2.4.99.4 | ST3GAL1 or ST3GAL4 or ST3GAL2 | -
HMR_7443 | keratan sulfate II biosynthesis, precursor 1 + UDP-galactose -> H+ + keratan sulfate II biosynthesis, precursor 2 + UDP | Golgi apparatus | - | B4GALT1 or B4GALT2 or B4GALT5 or B4GALT3 | -
HMR_7444 | keratan sulfate II biosynthesis, precursor 2 + UDP-N-acetylglucosamine -> H+ + keratan sulfate II biosynthesis, precursor 3 + UDP | Golgi apparatus | - | B3GNT7 or B3GNT2 or B4GAT1 or QTGAL or B3GNT4 or B3GNT8 or B3GNT3 | -
HMR_7445 | keratan sulfate II biosynthesis, precursor 3 + UDP-galactose -> H+ + keratan sulfate II biosynthesis, precursor 4 + UDP | Golgi apparatus | - | B4GALT1 or B4GALT2 or B4GALT5 or B4GALT3 | -
HMR_7446 | keratan sulfate II biosynthesis, precursor 4 + UDP-N-acetylglucosamine -> H+ + keratan sulfate II biosynthesis, precursor 5 + UDP | Golgi apparatus | - | B3GNT7 or B3GNT2 or B4GAT1 or QTGAL or B3GNT4 or B3GNT8 or B3GNT3 | -
HMR_7447 | keratan sulfate II biosynthesis, precursor 5 + PAPS -> keratan sulfate II biosynthesis, precursor 6 + PAP | Golgi apparatus | 2.8.2.- | CHST5 or CHST4 or CHST2 or CHST6 | -
HMR_7448 | keratan sulfate II biosynthesis, precursor 6 + UDP-galactose -> H+ + keratan sulfate II biosynthesis, precursor 7 + UDP | Golgi apparatus | - | B4GALT1 or B4GALT2 or B4GALT5 or B4GALT3 | -
HMR_7449 | keratan sulfate II biosynthesis, precursor 7 + UDP-N-acetylglucosamine -> H+ + keratan sulfate II biosynthesis, precursor 8 + UDP | Golgi apparatus | - | B3GNT7 or B3GNT2 or B4GAT1 or QTGAL or B3GNT4 or B3GNT8 or B3GNT3 | -
HMR_7450 | keratan sulfate II biosynthesis, precursor 8 + PAPS -> keratan sulfate II biosynthesis, precursor 9 + PAP | Golgi apparatus | 2.8.2.- | CHST5 or CHST4 or CHST2 or CHST6 | -
HMR_7451 | keratan sulfate II biosynthesis, precursor 9 + UDP-galactose -> H+ + keratan sulfate II biosynthesis, precursor 10 + UDP | Golgi apparatus | - | B4GALT1 or B4GALT2 or B4GALT5 or B4GALT3 | -
HMR_7452 | keratan sulfate II biosynthesis, precursor 10 + PAPS -> keratan sulfate II (core 2-linked) + PAP | Golgi apparatus | 2.8.2.17, 2.8.2.21 | CHST3 or CHST7 or CHST1 | -
HMR_7471 | core 4 + 2 UDP-galactose -> 2 H+ + keratan sulfate II (core 4-linked), biosynthesis, precursor 1 + 2 UDP | Golgi apparatus | - | B4GALT1 or B4GALT2 or B4GALT5 or B4GALT3 | -
HMR_7472 | CMP-N-acetylneuraminate + keratan sulfate II (core 4-linked), biosynthesis, precursor 1 -> CMP + H+ + keratan sulfate II (core 4-linked), biosynthesis, precursor 2 | Golgi apparatus | 2.4.99.4 | ST3GAL1 or ST3GAL4 or ST3GAL2 | -
HMR_7473 | keratan sulfate II (core 4-linked), biosynthesis, precursor 2 + UDP-N-acetylglucosamine -> H+ + keratan sulfate II (core 4-linked), biosynthesis, precursor 3 + UDP | Golgi apparatus | - | B3GNT7 or B3GNT2 or B4GAT1 or QTGAL or B3GNT4 or B3GNT8 or B3GNT3 | -
HMR_7474 | keratan sulfate II (core 4-linked), biosynthesis, precursor 3 + UDP-galactose -> H+ + keratan sulfate II (core 4-linked), biosynthesis, precursor 4 + UDP | Golgi apparatus | - | B4GALT1 or B4GALT2 or B4GALT5 or B4GALT3 | -
HMR_7475 | keratan sulfate II (core 4-linked), biosynthesis, precursor 4 + UDP-N-acetylglucosamine -> H+ + keratan sulfate II (core 4-linked), biosynthesis, precursor 5 + UDP | Golgi apparatus | - | B3GNT7 or B3GNT2 or B4GAT1 or QTGAL or B3GNT4 or B3GNT8 or B3GNT3 | -
HMR_7476 | keratan sulfate II (core 4-linked), biosynthesis, precursor 5 + PAPS -> keratan sulfate II (core 4-linked), biosynthesis, precursor 6 + PAP | Golgi apparatus | 2.8.2.- | CHST5 or CHST4 or CHST2 or CHST6 | -
HMR_7477 | keratan sulfate II (core 4-linked), biosynthesis, precursor 6 + UDP-galactose -> H+ + keratan sulfate II (core 4-linked), biosynthesis, precursor 7 + UDP | Golgi apparatus | - | B4GALT1 or B4GALT2 or B4GALT5 or B4GALT3 | -
HMR_7478 | keratan sulfate II (core 4-linked), biosynthesis, precursor 7 + UDP-N-acetylglucosamine -> H+ + keratan sulfate II (core 4-linked), biosynthesis, precursor 8 + UDP | Golgi apparatus | - | B3GNT7 or B3GNT2 or B4GAT1 or QTGAL or B3GNT4 or B3GNT8 or B3GNT3 | -
HMR_7479 | keratan sulfate II (core 4-linked), biosynthesis, precursor 8 + PAPS -> keratan sulfate II (core 4-linked), biosynthesis, precursor 9 + PAP | Golgi apparatus | 2.8.2.- | CHST5 or CHST4 or CHST2 or CHST6 | -
HMR_7480 | keratan sulfate II (core 4-linked), biosynthesis, precursor 9 + UDP-galactose -> H+ + keratan sulfate II (core 4-linked), biosynthesis, precursor 10 + UDP | Golgi apparatus | - | B4GALT1 or B4GALT2 or B4GALT5 or B4GALT3 | -
HMR_7481 | keratan sulfate II (core 4-linked), biosynthesis, precursor 10 + PAPS -> keratan sulfate II (core 4-linked) + PAP | Golgi apparatus | 2.8.2.17, 2.8.2.21 | CHST3 or CHST7 or CHST1 | -

Genes: ST3GAL4, ST3GAL3, B3GNT7, B3GNT2, B4GAT1, QTGAL, B3GNT4, B3GNT8, B3GNT3, B4GALT1, B4GALT2, B4GALT5, B4GALT3, CHST5, CHST4, CHST2, CHST6, CHST3, CHST7, CHST1, ST3GAL1, ST3GAL2

Subsystem: Keratan sulfate biosynthesis